One subsystem of B_wexlerae (DriesClose/Validation-PaRMMoSaHN), a genome-scale metabolic model of an organism or community that the file does not name: 7 reactions and 6 genes.

1. meso-2,6-diaminoheptanedioate carboxy-lyase (L-lysine-forming), EC 4.1.1.20
   H+ + meso-2,6-Diaminopimelate → CO2 + L-Lysine  (cytosol)
   Genes: KMAKEL_00585

2. ATP:L-aspartate 4-phosphotransferase, EC 2.7.2.4
   ATP + L-Aspartate ⇌ ADP + 4-Phospho-L-aspartate  (cytosol)
   Genes: KMAKEL_11755

3. L-Aspartate-4-semialdehyde:NADP+ oxidoreductase (phosphorylating), EC 1.2.1.11
   Phosphate + NADP + L-Aspartate4-semialdehyde ⇌ H+ + NADPH + 4-Phospho-L-aspartate  (cytosol)
   Genes: KMAKEL_01320

4. L-Aspartate-4-semialdehyde hydro-lyase (adding pyruvate and cyclizing), EC 4.3.3.7, 4.2.1.52
   Pyruvate + L-Aspartate4-semialdehyde → H2O + H+ + (2S,4S)-4-Hydroxy-2,3,4,5-tetrahydrodipicolinate  (cytosol)
   Genes: KMAKEL_11685

5. 2,3,4,5-Tetrahydrodipicolinate:NAD+ oxidoreductase, EC 1.17.1.8, 1.3.1.26
   H+ + NADH + (2S,4S)-4-Hydroxy-2,3,4,5-tetrahydrodipicolinate → H2O + NAD + tetrahydrodipicolinate  (cytosol)
   Genes: KMAKEL_11690

6. 2,3,4,5-Tetrahydrodipicolinate:NADP+ oxidoreductase, EC 1.17.1.8, 1.3.1.26
   H+ + NADPH + (2S,4S)-4-Hydroxy-2,3,4,5-tetrahydrodipicolinate → H2O + NADP + tetrahydrodipicolinate  (cytosol)
   Genes: KMAKEL_11690

7. meso-2,6-diaminoheptanedioate:NADP+ oxidoreductase (deaminating), EC 1.4.1.16
   H2O + NADP + meso-2,6-Diaminopimelate ⇌ H+ + NH3 + NADPH + L-2-Amino-6-oxopimelate  (cytosol)
   Genes: KMAKEL_02525

Subsystem: L-lysine biosynthesis III